One subsystem of Path2Models BMID000000142391, a genome-scale metabolic model of Carnobacterium maltaromaticum LMA28: 4 reactions and 4 genes.
The model assigns no subsystems; reactions are grouped by the KEGG pathway of their KEGG reaction, so a group may be only a fragment of its pathway. Arrows are two-way because the pipeline did not curate directions.

1. dTDP-6-deoxy-L-talose:NADP+ 4-oxidoreductase, EC 1.1.1.133, 1.1.1.134
   H(+) + dTDP-4-dehydro-6-deoxy-L-mannose(2-) + NADPH ⇌ NADP(+) + dTDP-6-deoxy-beta-L-mannose  (intracellular)
   Genes: BN424_2915

2. dTDP-4-dehydro-6-deoxy-D-glucose 3,5-epimerase, EC 5.1.3.13
   dTDP-4-dehydro-6-deoxy-L-mannose(2-) ⇌ dTDP-4-dehydro-6-deoxy-alpha-D-glucose  (intracellular)
   Genes: BN424_2917

3. dTDPglucose 4,6-hydro-lyase, EC 4.2.1.46
   H2O + dTDP-4-dehydro-6-deoxy-alpha-D-glucose ⇌ dTDP-alpha-D-glucose  (intracellular)
   Genes: BN424_2916

4. dTTP:alpha-D-glucose-1-phosphate thymidylyltransferase, EC 2.7.7.24, 2.7.7.33
   H(+) + diphosphate(3-) + dTDP-alpha-D-glucose ⇌ H(+) + dTTP(3-) + alpha-D-glucose 1-phosphate(2-)  (intracellular)
   Genes: BN424_2918

Genes: BN424_2915, BN424_2917, BN424_2916, BN424_2918

Subsystem: Polyketide sugar unit biosynthesis